KBase model GCF_000215705.1: Vitamin B6 metabolism
Organism: Ramlibacter tataouinensis TTB310
8 reactions and 8 genes.
The model file names no subsystems; reactions are grouped by the subsystem or pathway that their identifiers have in BiGG, VMH, KEGG or MetaCyc, so a group may be only a fragment of its pathway.

reaction | equation | compartment | EC | gene rule | PMID
rxn04070_c0: pyridoxine 5'-phosphate synthase | 1-deoxy-D-xylulose5-phosphate + 3-Amino-2-oxopropyl phosphate -> 2 H2O + Phosphate + H+ + Pyridoxine phosphate | cytosol | 2.6.99.2 | RTA_RS14530 | -
rxn00209_c0: Pyridoxine 5-phosphate:oxygen oxidoreductase (deaminating) | O2 + Pyridoxine phosphate -> Pyridoxal phosphate + H2O2 | cytosol | 1.4.3.5 | RTA_RS05730 | -
rxn01331_c0: D-erythrose 4-phosphate:NAD+ oxidoreductase | H2O + NAD + D-Erythrose4-phosphate -> NADH + 2 H+ + 4-Phosphoerythronate | cytosol | 1.2.1.72 | RTA_RS19310 | -
rxn00208_c0: Pyridoxamine-5'-phosphate:oxygen oxidoreductase (deaminating) | H2O + O2 + Pyridoxamine phosphate -> NH3 + Pyridoxal phosphate + H2O2 | cytosol | 1.4.3.5 | RTA_RS05730 | -
rxn03951_c0: NAD-dependent threonine 4-phosphate dehydrogenase | NAD + 4-(Phosphonooxy)-threonine <-> NADH + H+ + 2-Amino-3-oxo-4-phosphonooxybutyrate | cytosol | 1.1.1.262 | RTA_RS08165 and RTA_RS04300 and RTA_RS08590 | -
rxn03446_c0: O-Phospho-4-hydroxy-L-threonine phospho-lyase (adding water) | H2O + 4-(Phosphonooxy)-threonine -> Phosphate + 4-Hydroxy-L-threonine | cytosol | 4.2.3.1 | RTA_RS12290 | -
rxn03445_c0: O-Phospho-4-hydroxy-L-threonine:2-oxoglutarate aminotransferase | 2-Oxoglutarate + 4-(Phosphonooxy)-threonine <-> L-Glutamate + 2-Oxo-3-hydroxy-4-phosphobutanoate | cytosol | 2.6.1.52 | RTA_RS14325 | -
rxn05144_c0: Pyridoxal 5-phosphate synthase | L-Glutamine + Glyceraldehyde3-phosphate + D-Ribulose5-phosphate -> 3 H2O + Phosphate + Pyridoxal phosphate + L-Glutamate + H+ | cytosol | - | - | -

Genes: RTA_RS14530, RTA_RS19310, RTA_RS05730, RTA_RS08165, RTA_RS04300, RTA_RS08590, RTA_RS12290, RTA_RS14325